Carnitine shuttle (peroxisomal) in Homo sapiens
Subsystem of blankName (saracardoso/Metabolic_Models), a genome-scale metabolic model of Homo sapiens. It holds 8 reactions and 7 genes.

1. MAR03027
   L-carnitine [cytosol] + malonyl-carnitin [peroxisome] <-> L-carnitine [peroxisome] + malonyl-carnitin [cytosol]
   Evidence: PMID 14598172, 18406340, 6361812, 8132483, 1735445, 1988962, 2351134, 2355017, 7892212

2. MAR03028, EC 2.3.1.21
   CoA + malonyl-carnitin <-> L-carnitine + malonyl-CoA  (peroxisome)
   Genes: CPT1A or CPT1C or CPT1B
   Evidence: PMID 1735445, 1988962, 2355017, 6361812, 7892212

3. MAR03029
   L-carnitine [cytosol] + O-acetylcarnitine [peroxisome] <-> L-carnitine [peroxisome] + O-acetylcarnitine [cytosol]
   Genes: CRAT
   Evidence: PMID 14598172, 1735445, 18406340, 1988962, 2351134, 2355017, 6361812, 7892212, 8132483

4. MAR03030, EC 2.3.1.7
   CoA + O-acetylcarnitine <-> acetyl-CoA + L-carnitine  (peroxisome)
   Genes: CRAT
   Evidence: PMID 2351134, 12562770, 14598172, 2351134, 6361812, 8132483

5. MAR03033
   L-carnitine [cytosol] + L-octanoylcarnitine [peroxisome] <-> L-carnitine [peroxisome] + L-octanoylcarnitine [cytosol]
   Genes: SLC25A20 or SLC25A29
   Evidence: PMID 14598172, 18406340, 6361812, 8132483, 1735445, 1988962, 2351134, 2355017, 7892212

6. MAR03034, EC 2.3.1.137
   CoA + L-octanoylcarnitine <-> L-carnitine + octanoyl-CoA  (peroxisome)
   Genes: CROT
   Evidence: PMID 1735445, 1988962, 2355017, 6361812, 7892212

7. MAR03035
   L-carnitine [cytosol] + O-propanoylcarnitine [peroxisome] <-> L-carnitine [peroxisome] + O-propanoylcarnitine [cytosol]
   Genes: SLC25A20 or SLC25A29

8. MAR03037, EC 2.3.1.137
   CoA + O-propanoylcarnitine <-> L-carnitine + propanoyl-CoA  (peroxisome)
   Genes: CRAT
   Evidence: PMID 2351134, 12562770

Genes: CPT1A, CPT1C, CPT1B, CRAT, SLC25A20, SLC25A29, CROT